blankName (saracardoso/Metabolic_Models): Transport reactions (part 6 of 23)
Organism: Homo sapiens
4034 reactions and 586 genes.

762. MAR05595
   glycine [extracellular] + leucine [cytosol] + Na+ [extracellular] -> glycine [cytosol] + leucine [extracellular] + Na+ [cytosol]
   Genes: SLC7A6 or SLC7A5
   Evidence: PMID 14770309, 14770310
   MetaNetX MNXR105622

763. MAR05722
   glycine [cytosol] + leucine [extracellular] + Na+ [extracellular] -> glycine [extracellular] + leucine [cytosol] + Na+ [cytosol]
   Genes: SLC7A6
   Evidence: PMID 14770309, 14770310
   MetaNetX MNXR105729

764. MAR05596
   glycine [extracellular] + Na+ [extracellular] + proline [cytosol] -> glycine [cytosol] + Na+ [cytosol] + proline [extracellular]
   Genes: SLC7A6 or SLC7A5
   Evidence: PMID 14770309, 14770310
   MetaNetX MNXR105623

765. MAR05737
   glycine [cytosol] + Na+ [extracellular] + proline [extracellular] -> glycine [extracellular] + Na+ [cytosol] + proline [cytosol]
   Genes: SLC7A6
   Evidence: PMID 14770309, 14770310
   MetaNetX MNXR105744

766. MAR05598
   glycine [extracellular] + Na+ [extracellular] + valine [cytosol] -> glycine [cytosol] + Na+ [cytosol] + valine [extracellular]
   Genes: SLC7A6 or SLC7A5
   Evidence: PMID 14770309, 14770310
   MetaNetX MNXR105625

767. MAR05767
   glycine [cytosol] + Na+ [extracellular] + valine [extracellular] -> glycine [extracellular] + Na+ [cytosol] + valine [cytosol]
   Genes: SLC7A6
   Evidence: PMID 14770309, 14770310
   MetaNetX MNXR105769

768. MAR05599
   glycine [extracellular] + Na+ [extracellular] + threonine [cytosol] -> glycine [cytosol] + Na+ [cytosol] + threonine [extracellular]
   Genes: SLC7A6 or SLC7A5
   Evidence: PMID 14770309, 14770310
   MetaNetX MNXR105626

769. MAR05782
   glycine [cytosol] + Na+ [extracellular] + threonine [extracellular] -> glycine [extracellular] + Na+ [cytosol] + threonine [cytosol]
   Genes: SLC7A6
   Evidence: PMID 14770309, 14770310
   MetaNetX MNXR105784

770. MAR05600
   glycine [extracellular] + homoserine [cytosol] + Na+ [extracellular] -> glycine [cytosol] + homoserine [extracellular] + Na+ [cytosol]
   Genes: SLC7A6 or SLC7A5
   Evidence: PMID 14770309, 14770310
   MetaNetX MNXR105627

771. MAR05797
   glycine [cytosol] + homoserine [extracellular] + Na+ [extracellular] -> glycine [extracellular] + homoserine [cytosol] + Na+ [cytosol]
   Genes: SLC7A6
   Evidence: PMID 14770309, 14770310
   MetaNetX MNXR105794

772. MAR05601
   glycine [extracellular] + isoleucine [cytosol] + Na+ [extracellular] -> glycine [cytosol] + isoleucine [extracellular] + Na+ [cytosol]
   Genes: SLC7A6 or SLC7A5
   Evidence: PMID 14770309, 14770310
   MetaNetX MNXR105628

773. MAR05812
   glycine [cytosol] + isoleucine [extracellular] + Na+ [extracellular] -> glycine [extracellular] + isoleucine [cytosol] + Na+ [cytosol]
   Genes: SLC7A6
   Evidence: PMID 14770309, 14770310
   MetaNetX MNXR105809

774. MAR05827
   glycine [extracellular] + lysine [cytosol] + Na+ [extracellular] -> glycine [cytosol] + lysine [extracellular] + Na+ [cytosol]
   Genes: SLC7A6
   Evidence: PMID 14770309, 14770310
   MetaNetX MNXR105824

775. MAR05907
   glycine [cytosol] + lysine [extracellular] -> glycine [extracellular] + lysine [cytosol]
   Genes: SLC7A9 and SLC7A6 and SLC3A1
   Evidence: PMID 14770309, 14770310
   MetaNetX MNXR105903 Closed in the default model.

776. MAR05829
   glycine [extracellular] + Na+ [extracellular] + ornithine [cytosol] -> glycine [cytosol] + Na+ [cytosol] + ornithine [extracellular]
   Genes: SLC7A6
   Evidence: PMID 14770309, 14770310
   MetaNetX MNXR105826

777. MAR05939
   glycine [cytosol] + ornithine [extracellular] -> glycine [extracellular] + ornithine [cytosol]
   Genes: SLC7A9 and SLC7A6 and SLC3A1
   Evidence: PMID 14770309, 14770310
   MetaNetX MNXR105935 Closed in the default model.

778. MAR05830
   glycine [extracellular] + histidine [cytosol] + Na+ [extracellular] -> glycine [cytosol] + histidine [extracellular] + Na+ [cytosol]
   Genes: SLC7A6
   Evidence: PMID 14770309, 14770310
   MetaNetX MNXR105827

779. MAR07644
   D-alanine [cytosol] + glycine [extracellular] <-> D-alanine [extracellular] + glycine [cytosol]
   Genes: SLC7A10 and SLC3A2
   MetaNetX MNXR95686

780. MAR07643
   D-alanine [cytosol] + glutamine [extracellular] <-> D-alanine [extracellular] + glutamine [cytosol]
   Genes: SLC7A10 and SLC3A2
   MetaNetX MNXR95685

781. MAR07645
   D-alanine [extracellular] + H+ [extracellular] -> D-alanine [cytosol] + H+ [cytosol]
   Genes: SLC36A1
   Rhea 28905, 28903; MetaNetX MNXR97135 Closed in the default model.

782. MAR07646
   D-alanine [cytosol] -> D-alanine [peroxisome]
   Genes: SLC36A1
   MetaNetX MNXR95702 Closed in the default model.

783. MAR09190
   D-alanine [extracellular] -> D-alanine [cytosol]
   Genes: SLC7A10 and SLC3A2

784. MAR05724
   glutamine [cytosol] + leucine [extracellular] + Na+ [extracellular] -> glutamine [extracellular] + leucine [cytosol] + Na+ [cytosol]
   Genes: SLC7A6
   Evidence: PMID 14770309, 14770310
   MetaNetX MNXR105731

785. MAR05625
   glutamine [extracellular] + leucine [cytosol] + Na+ [extracellular] -> glutamine [cytosol] + leucine [extracellular] + Na+ [cytosol]
   Genes: SLC7A6 or SLC7A5
   Evidence: PMID 14770309, 14770310
   MetaNetX MNXR105644

786. MAR05739
   glutamine [cytosol] + Na+ [extracellular] + proline [extracellular] -> glutamine [extracellular] + Na+ [cytosol] + proline [cytosol]
   Genes: SLC7A6
   Evidence: PMID 14770309, 14770310
   MetaNetX MNXR105746

787. MAR05626
   glutamine [extracellular] + Na+ [extracellular] + proline [cytosol] -> glutamine [cytosol] + Na+ [cytosol] + proline [extracellular]
   Genes: SLC7A6 or SLC7A5
   Evidence: PMID 14770309, 14770310
   MetaNetX MNXR105645

788. MAR05769
   glutamine [cytosol] + Na+ [extracellular] + valine [extracellular] -> glutamine [extracellular] + Na+ [cytosol] + valine [cytosol]
   Genes: SLC7A6
   Evidence: PMID 14770309, 14770310
   MetaNetX MNXR105771

789. MAR05628
   glutamine [extracellular] + Na+ [extracellular] + valine [cytosol] -> glutamine [cytosol] + Na+ [cytosol] + valine [extracellular]
   Genes: SLC7A6 or SLC7A5
   Evidence: PMID 14770309, 14770310
   MetaNetX MNXR105646

790. MAR05784
   glutamine [cytosol] + Na+ [extracellular] + threonine [extracellular] -> glutamine [extracellular] + Na+ [cytosol] + threonine [cytosol]
   Genes: SLC7A6 or SLC1A5
   Evidence: PMID 14770309, 14770310
   MetaNetX MNXR104839

791. MAR05629
   glutamine [extracellular] + Na+ [extracellular] + threonine [cytosol] -> glutamine [cytosol] + Na+ [cytosol] + threonine [extracellular]
   Genes: SLC7A6 or SLC1A5
   Evidence: PMID 14770309, 14770310
   MetaNetX MNXR100255

792. MAR05799
   glutamine [cytosol] + homoserine [extracellular] + Na+ [extracellular] -> glutamine [extracellular] + homoserine [cytosol] + Na+ [cytosol]
   Genes: SLC7A6
   Evidence: PMID 14770309, 14770310
   MetaNetX MNXR105796

793. MAR05630
   glutamine [extracellular] + homoserine [cytosol] + Na+ [extracellular] -> glutamine [cytosol] + homoserine [extracellular] + Na+ [cytosol]
   Genes: SLC7A6 or SLC7A5
   Evidence: PMID 14770309, 14770310
   MetaNetX MNXR105647

794. MAR05814
   glutamine [cytosol] + isoleucine [extracellular] + Na+ [extracellular] -> glutamine [extracellular] + isoleucine [cytosol] + Na+ [cytosol]
   Genes: SLC7A6
   Evidence: PMID 14770309, 14770310
   MetaNetX MNXR105811

795. MAR05631
   glutamine [extracellular] + isoleucine [cytosol] + Na+ [extracellular] -> glutamine [cytosol] + isoleucine [extracellular] + Na+ [cytosol]
   Genes: SLC7A6 or SLC7A5
   Evidence: PMID 14770309, 14770310
   MetaNetX MNXR105648

796. MAR05909
   glutamine [cytosol] + lysine [extracellular] -> glutamine [extracellular] + lysine [cytosol]
   Genes: SLC7A9 and SLC7A6 and SLC3A1
   Evidence: PMID 14770309, 14770310
   MetaNetX MNXR105905 Closed in the default model.

797. MAR05837
   glutamine [extracellular] + lysine [cytosol] + Na+ [extracellular] -> glutamine [cytosol] + lysine [extracellular] + Na+ [cytosol]
   Genes: SLC7A6
   Evidence: PMID 14770309, 14770310
   MetaNetX MNXR105834

798. MAR05941
   glutamine [cytosol] + ornithine [extracellular] -> glutamine [extracellular] + ornithine [cytosol]
   Genes: SLC7A9 and SLC7A6 and SLC3A1
   Evidence: PMID 14770309, 14770310
   MetaNetX MNXR105936 Closed in the default model.

799. MAR05839
   glutamine [extracellular] + Na+ [extracellular] + ornithine [cytosol] -> glutamine [cytosol] + Na+ [cytosol] + ornithine [extracellular]
   Genes: SLC7A6
   Evidence: PMID 14770309, 14770310
   MetaNetX MNXR105836

800. MAR05957
   glutamine [cytosol] + histidine [extracellular] -> glutamine [extracellular] + histidine [cytosol]
   Genes: SLC7A9 and SLC7A6 and SLC3A1
   Evidence: PMID 14770309, 14770310
   MetaNetX MNXR105951 Closed in the default model.

801. MAR05840
   glutamine [extracellular] + histidine [cytosol] + Na+ [extracellular] -> glutamine [cytosol] + histidine [extracellular] + Na+ [cytosol]
   Genes: SLC7A6
   Evidence: PMID 14770309, 14770310
   MetaNetX MNXR105837

802. MAR08733
   D-serine [cytosol] + glutamine [extracellular] <-> D-serine [extracellular] + glutamine [cytosol]
   Genes: SLC7A10 and SLC3A2
   MetaNetX MNXR104336

803. MAR08734
   D-serine [cytosol] + glycine [extracellular] <-> D-serine [extracellular] + glycine [cytosol]
   Genes: SLC7A10 and SLC3A2
   MetaNetX MNXR104337

804. MAR09191
   D-serine [extracellular] -> D-serine [cytosol]
   Genes: SLC7A10 and SLC3A2
   Rhea 29457, 29455

805. MAR07737
   ATP [cytosol] + 3 glycine [cytosol] + H2O [cytosol] -> ADP [cytosol] + 3 glycine [extracellular] + H+ [cytosol] + Pi [cytosol]
   Genes: SLC32A1
   MetaNetX MNXR100366 Closed in the default model.

806. MAR06371
   glycine [extracellular] + H+ [extracellular] -> glycine [cytosol] + H+ [cytosol]
   Genes: SLC36A1 or SLC36A4 or SLC36A3 or SLC36A2
   Evidence: PMID 12748860
   Rhea 28901, 28899; MetaNetX MNXR100368 Closed in the default model.

807. MAR05124
   glycine [cytosol] <-> glycine [mitochondria]
   Genes: SLC25A38
   Evidence: PMID 27476175
   MetaNetX MNXR100371

808. MAR03848
   glycine [cytosol] <-> glycine [peroxisome]
   MetaNetX MNXR100371

809. Transport of Glycine   via Proton Symport, Reversible, Lysosomal (MAR01386), EC 2.7.1.31
   glycine [lysosome] + H+ [lysosome] <-> glycine [cytosol] + H+ [cytosol]
   Genes: SLC36A1
   Evidence: PMID 11390972, 11959859
   Rhea 28902, 28899; MetaNetX MNXR100368

810. Secretion of Glycine  via Secretory Vesicle (ATP Driven) (MAR01396)
   ATP [cytosol] + glycine [cytosol] + H2O [cytosol] -> ADP [cytosol] + glycine [extracellular] + H+ [cytosol] + Pi [cytosol]
   Genes: SLC32A1
   Evidence: PMID 12750892, 15383652
   MetaNetX MNXR100366 Closed in the default model.

811. MAR09606
   glycine [extracellular] + H+ [cytosol] + Na+ [extracellular] -> glycine [cytosol] + H+ [extracellular] + Na+ [cytosol]
   Genes: SLC38A5

812. Hydrolysis of Glycylproline (MAR07193)
   H2O + L-Prolinylglycine <-> glycine + proline  (cytosol)
   Genes: PEPD
   Evidence: PMID 15552267
   MetaNetX MNXR95829

813. Hydrolysis of Prolylglycine (MAR11414)
   H2O + Glycylproline <-> glycine + proline  (cytosol)
   Genes: PEPD
   Evidence: PMID 14580160, 2317925, 18340504
   MetaNetX MNXR100360

814. MAR05087
   proline [cytosol] -> proline [extracellular]
   Genes: SLC7A2 or SLC7A8 or SLC7A5 or SLC36A1 or SLC7A1 or SLC43A1 or SLC7A7 or SLC7A3 or SLC43A2
   Evidence: PMID 12930836, 16288981, 911815, 10049700, 10574970, 11389679, 11557028, 11564694, 12824232, 14574404
   MetaNetX MNXR103211 Closed in the default model.

815. MAR05322
   Na+ [extracellular] + proline [extracellular] -> Na+ [cytosol] + proline [cytosol]
   Genes: SLC6A7 or SLC6A15 or SLC38A1 or SLC38A2 or SLC38A4 or SLC6A20
   Evidence: PMID 12845534, 10823827, 11452978, 15632147
   MetaNetX MNXR103197 Closed in the default model.

816. MAR05506
   proline [cytosol] + serine [extracellular] <-> proline [extracellular] + serine [cytosol]
   Genes: SLC7A5
   Evidence: PMID 14770309, 14770310
   MetaNetX MNXR105545

817. MAR05517
   methionine [cytosol] + proline [extracellular] <-> methionine [extracellular] + proline [cytosol]
   Genes: SLC7A5
   Evidence: PMID 14770309, 14770310
   MetaNetX MNXR105555

818. MAR05500
   methionine [cytosol] + serine [extracellular] <-> methionine [extracellular] + serine [cytosol]
   Genes: SLC7A5
   Evidence: PMID 14770309, 14770310
   MetaNetX MNXR105539

819. MAR05512
   methionine [cytosol] + tryptophan [extracellular] <-> methionine [extracellular] + tryptophan [cytosol]
   Genes: SLC7A5
   Evidence: PMID 14770309, 14770310
   MetaNetX MNXR105551

820. MAR05513
   methionine [cytosol] + phenylalanine [extracellular] <-> methionine [extracellular] + phenylalanine [cytosol]
   Genes: SLC7A5
   Evidence: PMID 14770309, 14770310
   MetaNetX MNXR105552

821. MAR05514
   methionine [cytosol] + tyrosine [extracellular] <-> methionine [extracellular] + tyrosine [cytosol]
   Genes: SLC7A5
   Evidence: PMID 14770309, 14770310
   MetaNetX MNXR105553

822. MAR05516
   leucine [cytosol] + methionine [extracellular] <-> leucine [extracellular] + methionine [cytosol]
   Genes: SLC7A5 and SLC3A2
   Evidence: PMID 14770309, 14770310
   MetaNetX MNXR101477

823. MAR05315
   leucine [extracellular] + Na+ [extracellular] -> leucine [cytosol] + Na+ [cytosol]
   Genes: SLC7A2 or SLC6A15 or SLC38A1 or SLC38A2 or SLC38A4 or SLC7A1 or SLC7A3 or SLC3A2 or SLC6A19 or SLC6A14
   Evidence: PMID 12930836, 17322374
   MetaNetX MNXR101056 Closed in the default model.

824. MAR05085
   leucine [cytosol] -> leucine [extracellular]
   Genes: (SLC7A8 and SLC3A2) or SLC7A2 or SLC7A5 or SLC36A1 or SLC7A1 or SLC43A1 or SLC7A7 or SLC7A3 or SLC43A2
   Evidence: PMID 12930836, 16288981, 911815, 10049700, 10574970, 11389679, 11557028, 11564694, 12824232, 14574404
   MetaNetX MNXR101057 Closed in the default model.

825. MAR05505
   leucine [cytosol] + serine [extracellular] <-> leucine [extracellular] + serine [cytosol]
   Genes: SLC7A5
   Evidence: PMID 14770309, 14770310
   MetaNetX MNXR105544

826. MAR05526
   leucine [cytosol] + tryptophan [extracellular] <-> leucine [extracellular] + tryptophan [cytosol]
   Genes: SLC7A5
   Evidence: PMID 14770309, 14770310
   MetaNetX MNXR105564

827. MAR05543
   leucine [cytosol] + tyrosine [extracellular] <-> leucine [extracellular] + tyrosine [cytosol]
   Genes: SLC7A5
   Evidence: PMID 14770309, 14770310
   MetaNetX MNXR105574

828. MAR05557
   leucine [cytosol] + proline [extracellular] <-> leucine [extracellular] + proline [cytosol]
   Genes: SLC7A5
   Evidence: PMID 14770309, 14770310
   MetaNetX MNXR105588

829. MAR05559
   leucine [cytosol] + valine [extracellular] <-> leucine [extracellular] + valine [cytosol]
   Genes: SLC7A5
   Evidence: PMID 14770309, 14770310
   MetaNetX MNXR105184

830. MAR05560
   leucine [cytosol] + threonine [extracellular] <-> leucine [extracellular] + threonine [cytosol]
   Genes: SLC7A5
   Evidence: PMID 14770309, 14770310
   MetaNetX MNXR105590

831. MAR05561
   homoserine [cytosol] + leucine [extracellular] <-> homoserine [extracellular] + leucine [cytosol]
   Genes: SLC7A5
   Evidence: PMID 14770309, 14770310
   MetaNetX MNXR105591

832. MAR05510
   homoserine [cytosol] + serine [extracellular] <-> homoserine [extracellular] + serine [cytosol]
   Genes: SLC7A5
   Evidence: PMID 14770309, 14770310
   MetaNetX MNXR105549

833. MAR05521
   homoserine [cytosol] + methionine [extracellular] <-> homoserine [extracellular] + methionine [cytosol]
   Genes: SLC7A5
   Evidence: PMID 14770309, 14770310
   MetaNetX MNXR105559

834. MAR05548
   homoserine [cytosol] + tyrosine [extracellular] <-> homoserine [extracellular] + tyrosine [cytosol]
   Genes: SLC7A5
   Evidence: PMID 14770309, 14770310
   MetaNetX MNXR105579

835. MAR05566
   homoserine [cytosol] + proline [extracellular] <-> homoserine [extracellular] + proline [cytosol]
   Genes: SLC7A5
   Evidence: PMID 14770309, 14770310
   MetaNetX MNXR105595

836. MAR05573
   homoserine [cytosol] + valine [extracellular] <-> homoserine [extracellular] + valine [cytosol]
   Genes: SLC7A5
   Evidence: PMID 14770309, 14770310
   MetaNetX MNXR105602

837. MAR05575
   homoserine [cytosol] + threonine [extracellular] <-> homoserine [extracellular] + threonine [cytosol]
   Genes: SLC7A5
   Evidence: PMID 14770309, 14770310
   MetaNetX MNXR105604

838. MAR05577
   homoserine [cytosol] + isoleucine [extracellular] <-> homoserine [extracellular] + isoleucine [cytosol]
   Genes: SLC7A5
   Evidence: PMID 14770309, 14770310
   MetaNetX MNXR105606

839. MAR05800
   homoserine [extracellular] + Na+ [extracellular] + serine [cytosol] -> homoserine [cytosol] + Na+ [cytosol] + serine [extracellular]
   Genes: SLC7A6
   Evidence: PMID 14770309, 14770310
   MetaNetX MNXR105797

840. MAR05441
   homoserine [cytosol] -> homoserine [extracellular]
   Genes: SLC43A1
   Evidence: PMID 12930836, 16288981, 911815, 10049700, 10574970, 11389679, 11557028, 11564694, 12824232, 14574404
   MetaNetX MNXR100678 Closed in the default model.

841. MAR05801
   homoserine [extracellular] + methionine [cytosol] + Na+ [extracellular] -> homoserine [cytosol] + methionine [extracellular] + Na+ [cytosol]
   Genes: SLC7A6
   Evidence: PMID 14770309, 14770310
   MetaNetX MNXR105798

842. MAR05531
   homoserine [cytosol] + tryptophan [extracellular] -> homoserine [extracellular] + tryptophan [cytosol]
   Genes: SLC7A5 or ABCA1
   Evidence: PMID 14770309, 14770310
   MetaNetX MNXR105569 Closed in the default model.

843. MAR05802
   homoserine [extracellular] + Na+ [extracellular] + tryptophan [cytosol] -> homoserine [cytosol] + Na+ [cytosol] + tryptophan [extracellular]
   Genes: SLC7A6
   Evidence: PMID 14770309, 14770310
   MetaNetX MNXR105799

844. MAR05540
   homoserine [cytosol] + phenylalanine [extracellular] -> homoserine [extracellular] + phenylalanine [cytosol]
   Genes: SLC7A5 or ABCA1
   Evidence: PMID 14770309, 14770310
   MetaNetX MNXR105572 Closed in the default model.

845. MAR05803
   homoserine [extracellular] + Na+ [extracellular] + phenylalanine [cytosol] -> homoserine [cytosol] + Na+ [cytosol] + phenylalanine [extracellular]
   Genes: SLC7A6
   Evidence: PMID 14770309, 14770310
   MetaNetX MNXR105800

846. MAR05645
   homoserine [cytosol] + Na+ [extracellular] + serine [extracellular] -> homoserine [extracellular] + Na+ [cytosol] + serine [cytosol]
   Genes: SLC7A6 or SLC7A5
   Evidence: PMID 14770309, 14770310
   MetaNetX MNXR105657

847. MAR05804
   homoserine [extracellular] + Na+ [extracellular] + tyrosine [cytosol] -> homoserine [cytosol] + Na+ [cytosol] + tyrosine [extracellular]
   Genes: SLC7A6
   Evidence: PMID 14770309, 14770310
   MetaNetX MNXR105801

848. MAR05660
   homoserine [cytosol] + methionine [extracellular] + Na+ [extracellular] -> homoserine [extracellular] + methionine [cytosol] + Na+ [cytosol]
   Genes: SLC7A6 or SLC7A5
   Evidence: PMID 14770309, 14770310
   MetaNetX MNXR105672

849. MAR05806
   homoserine [extracellular] + leucine [cytosol] + Na+ [extracellular] -> homoserine [cytosol] + leucine [extracellular] + Na+ [cytosol]
   Genes: SLC7A6
   Evidence: PMID 14770309, 14770310
   MetaNetX MNXR105803

850. MAR05675
   homoserine [cytosol] + Na+ [extracellular] + tryptophan [extracellular] -> homoserine [extracellular] + Na+ [cytosol] + tryptophan [cytosol]
   Genes: SLC7A6 or SLC7A5
   Evidence: PMID 14770309, 14770310
   MetaNetX MNXR105687

851. MAR05807
   homoserine [extracellular] + Na+ [extracellular] + proline [cytosol] -> homoserine [cytosol] + Na+ [cytosol] + proline [extracellular]
   Genes: SLC7A6
   Evidence: PMID 14770309, 14770310
   MetaNetX MNXR105804

852. MAR05690
   homoserine [cytosol] + Na+ [extracellular] + phenylalanine [extracellular] -> homoserine [extracellular] + Na+ [cytosol] + phenylalanine [cytosol]
   Genes: SLC7A6
   Evidence: PMID 14770309, 14770310
   MetaNetX MNXR105702

853. MAR05809
   homoserine [extracellular] + Na+ [extracellular] + valine [cytosol] -> homoserine [cytosol] + Na+ [cytosol] + valine [extracellular]
   Genes: SLC7A6
   Evidence: PMID 14770309, 14770310
   MetaNetX MNXR105806

854. MAR05705
   homoserine [cytosol] + Na+ [extracellular] + tyrosine [extracellular] -> homoserine [extracellular] + Na+ [cytosol] + tyrosine [cytosol]
   Genes: SLC7A6
   Evidence: PMID 14770309, 14770310
   MetaNetX MNXR105717

855. MAR05810
   homoserine [extracellular] + Na+ [extracellular] + threonine [cytosol] -> homoserine [cytosol] + Na+ [cytosol] + threonine [extracellular]
   Genes: SLC7A6
   Evidence: PMID 14770309, 14770310
   MetaNetX MNXR105807

856. MAR05735
   homoserine [cytosol] + leucine [extracellular] + Na+ [extracellular] -> homoserine [extracellular] + leucine [cytosol] + Na+ [cytosol]
   Genes: SLC7A6
   Evidence: PMID 14770309, 14770310
   MetaNetX MNXR105742

857. MAR05811
   homoserine [extracellular] + isoleucine [cytosol] + Na+ [extracellular] -> homoserine [cytosol] + isoleucine [extracellular] + Na+ [cytosol]
   Genes: SLC7A6
   Evidence: PMID 14770309, 14770310
   MetaNetX MNXR105808

858. MAR05750
   homoserine [cytosol] + Na+ [extracellular] + proline [extracellular] -> homoserine [extracellular] + Na+ [cytosol] + proline [cytosol]
   Genes: SLC7A6
   Evidence: PMID 14770309, 14770310
   MetaNetX MNXR105757

859. MAR05897
   homoserine [extracellular] + lysine [cytosol] + Na+ [extracellular] -> homoserine [cytosol] + lysine [extracellular] + Na+ [cytosol]
   Genes: SLC7A6
   Evidence: PMID 14770309, 14770310
   MetaNetX MNXR105893

860. MAR05780
   homoserine [cytosol] + Na+ [extracellular] + valine [extracellular] -> homoserine [extracellular] + Na+ [cytosol] + valine [cytosol]
   Genes: SLC7A6
   Evidence: PMID 14770309, 14770310
   MetaNetX MNXR105782

861. MAR05899
   homoserine [extracellular] + Na+ [extracellular] + ornithine [cytosol] -> homoserine [cytosol] + Na+ [cytosol] + ornithine [extracellular]
   Genes: SLC7A6
   Evidence: PMID 14770309, 14770310
   MetaNetX MNXR105895

862. MAR05795
   homoserine [cytosol] + Na+ [extracellular] + threonine [extracellular] -> homoserine [extracellular] + Na+ [cytosol] + threonine [cytosol]
   Genes: SLC7A6
   Evidence: PMID 14770309, 14770310
   MetaNetX MNXR105792

863. MAR05900
   histidine [cytosol] + homoserine [extracellular] + Na+ [extracellular] -> histidine [extracellular] + homoserine [cytosol] + Na+ [cytosol]
   Genes: SLC7A6
   Evidence: PMID 14770309, 14770310
   MetaNetX MNXR105896

864. MAR05958
   histidine [extracellular] + serine [cytosol] -> histidine [cytosol] + serine [extracellular]
   Genes: SLC7A9 and SLC7A6 and SLC3A1
   Evidence: PMID 14770309, 14770310
   MetaNetX MNXR105952 Closed in the default model.

865. MAR05845
   histidine [cytosol] + Na+ [extracellular] + serine [extracellular] -> histidine [extracellular] + Na+ [cytosol] + serine [cytosol]
   Genes: SLC7A6
   Evidence: PMID 14770309, 14770310
   MetaNetX MNXR105841

866. MAR05959
   histidine [extracellular] + methionine [cytosol] -> histidine [cytosol] + methionine [extracellular]
   Genes: SLC7A9 and SLC7A6 and SLC3A1
   Evidence: PMID 14770309, 14770310
   MetaNetX MNXR105953 Closed in the default model.

867. MAR05850
   histidine [cytosol] + methionine [extracellular] + Na+ [extracellular] -> histidine [extracellular] + methionine [cytosol] + Na+ [cytosol]
   Genes: SLC7A6
   Evidence: PMID 14770309, 14770310
   MetaNetX MNXR105846

868. MAR05960
   histidine [extracellular] + tryptophan [cytosol] -> histidine [cytosol] + tryptophan [extracellular]
   Genes: SLC7A9 and SLC7A6 and SLC3A1
   Evidence: PMID 14770309, 14770310
   MetaNetX MNXR105954 Closed in the default model.

869. MAR05855
   histidine [cytosol] + Na+ [extracellular] + tryptophan [extracellular] -> histidine [extracellular] + Na+ [cytosol] + tryptophan [cytosol]
   Genes: SLC7A6
   Evidence: PMID 14770309, 14770310
   MetaNetX MNXR105851

870. MAR05961
   histidine [extracellular] + phenylalanine [cytosol] -> histidine [cytosol] + phenylalanine [extracellular]
   Genes: SLC7A9 and SLC7A6 and SLC3A1
   Evidence: PMID 14770309, 14770310
   MetaNetX MNXR105955 Closed in the default model.

871. MAR05860
   histidine [cytosol] + Na+ [extracellular] + phenylalanine [extracellular] -> histidine [extracellular] + Na+ [cytosol] + phenylalanine [cytosol]
   Genes: SLC7A6
   Evidence: PMID 14770309, 14770310
   MetaNetX MNXR105856

872. MAR05962
   histidine [extracellular] + tyrosine [cytosol] -> histidine [cytosol] + tyrosine [extracellular]
   Genes: SLC7A9 and SLC7A6 and SLC3A1
   Evidence: PMID 14770309, 14770310
   MetaNetX MNXR105956 Closed in the default model.

873. MAR05865
   histidine [cytosol] + Na+ [extracellular] + tyrosine [extracellular] -> histidine [extracellular] + Na+ [cytosol] + tyrosine [cytosol]
   Genes: SLC7A6
   Evidence: PMID 14770309, 14770310
   MetaNetX MNXR105861

874. MAR05964
   histidine [extracellular] + leucine [cytosol] -> histidine [cytosol] + leucine [extracellular]
   Genes: SLC7A9 and SLC7A6 and SLC3A1
   Evidence: PMID 14770309, 14770310
   MetaNetX MNXR105958 Closed in the default model.

875. MAR05875
   histidine [cytosol] + leucine [extracellular] + Na+ [extracellular] -> histidine [extracellular] + leucine [cytosol] + Na+ [cytosol]
   Genes: SLC7A6
   Evidence: PMID 14770309, 14770310
   MetaNetX MNXR105871

876. MAR05965
   histidine [extracellular] + proline [cytosol] -> histidine [cytosol] + proline [extracellular]
   Genes: SLC7A9 and SLC7A6 and SLC3A1
   Evidence: PMID 14770309, 14770310
   MetaNetX MNXR105959 Closed in the default model.

877. MAR05880
   histidine [cytosol] + Na+ [extracellular] + proline [extracellular] -> histidine [extracellular] + Na+ [cytosol] + proline [cytosol]
   Genes: SLC7A6
   Evidence: PMID 14770309, 14770310
   MetaNetX MNXR105876

878. MAR05967
   histidine [extracellular] + valine [cytosol] -> histidine [cytosol] + valine [extracellular]
   Genes: SLC7A9 and SLC7A6 and SLC3A1
   Evidence: PMID 14770309, 14770310
   MetaNetX MNXR105961 Closed in the default model.

879. MAR05890
   histidine [cytosol] + Na+ [extracellular] + valine [extracellular] -> histidine [extracellular] + Na+ [cytosol] + valine [cytosol]
   Genes: SLC7A6
   Evidence: PMID 14770309, 14770310
   MetaNetX MNXR105886

880. MAR05968
   histidine [extracellular] + threonine [cytosol] -> histidine [cytosol] + threonine [extracellular]
   Genes: SLC7A9 and SLC7A6 and SLC3A1
   Evidence: PMID 14770309, 14770310
   MetaNetX MNXR105962 Closed in the default model.

881. MAR05895
   histidine [cytosol] + Na+ [extracellular] + threonine [extracellular] -> histidine [extracellular] + Na+ [cytosol] + threonine [cytosol]
   Genes: SLC7A6
   Evidence: PMID 14770309, 14770310
   MetaNetX MNXR105891

882. MAR05969
   histidine [extracellular] + homoserine [cytosol] -> histidine [cytosol] + homoserine [extracellular]
   Genes: SLC7A9 and SLC7A6 and SLC3A1
   Evidence: PMID 14770309, 14770310
   MetaNetX MNXR105963 Closed in the default model.

883. MAR05905
   histidine [cytosol] + isoleucine [extracellular] + Na+ [extracellular] -> histidine [extracellular] + isoleucine [cytosol] + Na+ [cytosol]
   Genes: SLC7A6
   Evidence: PMID 14770309, 14770310
   MetaNetX MNXR105901

884. MAR05970
   histidine [extracellular] + isoleucine [cytosol] -> histidine [cytosol] + isoleucine [extracellular]
   Genes: SLC7A9 and SLC7A6 and SLC3A1
   Evidence: PMID 14770309, 14770310
   MetaNetX MNXR105964 Closed in the default model.

885. MAR06303
   H+ [cytosol] + histidine [cytosol] + lysine [mitochondria] -> H+ [mitochondria] + histidine [mitochondria] + lysine [cytosol]
   Genes: SLC25A2
   Evidence: PMID 14598172
   MetaNetX MNXR106277 Closed in the default model.

886. MAR06304
   histidine [mitochondria] + lysine [cytosol] + H+ [inner mitochondria] -> H+ [mitochondria] + histidine [cytosol] + lysine [mitochondria]
   Genes: SLC25A2
   Evidence: PMID 14598172
   MetaNetX MNXR106285 Closed in the default model.

887. MAR06313
   H+ [cytosol] + histidine [cytosol] + ornithine [mitochondria] -> H+ [mitochondria] + histidine [mitochondria] + ornithine [cytosol]
   Genes: SLC25A15 or SLC25A2
   Evidence: PMID 14598172
   MetaNetX MNXR106284 Closed in the default model.

888. MAR06314
   histidine [mitochondria] + ornithine [cytosol] + H+ [inner mitochondria] -> H+ [mitochondria] + histidine [cytosol] + ornithine [mitochondria]
   Genes: SLC25A15 or SLC25A2
   Evidence: PMID 14598172
   MetaNetX MNXR106287 Closed in the default model.

889. MAR06316
   citrulline [mitochondria] + histidine [cytosol] + H+ [inner mitochondria] -> citrulline [cytosol] + H+ [mitochondria] + histidine [mitochondria]
   Genes: SLC25A2
   Evidence: PMID 14598172
   MetaNetX MNXR106291 Closed in the default model.

890. MAR06305
   citrulline [cytosol] + H+ [cytosol] + lysine [mitochondria] -> citrulline [mitochondria] + H+ [mitochondria] + lysine [cytosol]
   Genes: SLC25A2
   Evidence: PMID 14598172
   MetaNetX MNXR106278 Closed in the default model.

891. MAR06306
   citrulline [mitochondria] + lysine [cytosol] + H+ [inner mitochondria] -> citrulline [cytosol] + H+ [mitochondria] + lysine [mitochondria]
   Genes: SLC25A2
   Evidence: PMID 14598172
   MetaNetX MNXR106289 Closed in the default model.

892. MAR06315
   citrulline [cytosol] + histidine [mitochondria] + H+ [inner mitochondria] -> citrulline [mitochondria] + H+ [mitochondria] + histidine [cytosol]
   Genes: SLC25A2
   Evidence: PMID 14598172
   MetaNetX MNXR106288 Closed in the default model.

893. MAR06317
   citrulline [mitochondria] + ornithine [cytosol] + H+ [inner mitochondria] -> citrulline [cytosol] + H+ [mitochondria] + ornithine [mitochondria]
   Genes: SLC25A15 or SLC25A2
   Evidence: PMID 14598172 Closed in the default model.

894. MAR06318
   citrulline [cytosol] + H+ [cytosol] + ornithine [mitochondria] -> citrulline [mitochondria] + H+ [mitochondria] + ornithine [cytosol]
   Genes: SLC25A15 or SLC25A2
   Evidence: PMID 14598172 Closed in the default model.

895. MAR06327
   citrulline [mitochondria] + H+ [inner mitochondria] -> citrulline [cytosol] + H+ [mitochondria]
   Genes: SLC25A15 or SLC25A2
   Evidence: PMID 14598172, 8132483
   MetaNetX MNXR96735 Closed in the default model.

896. Amino Acid-Polyamine-Organocation (Apc) Tcdb:2.A.3.8.15 (MAR02226)
   citrulline [cytosol] + ornithine [extracellular] -> citrulline [extracellular] + ornithine [cytosol]
   Genes: SLC7A9
   Evidence: PMID 14770309, 14770310
   MetaNetX MNXR105405 Closed in the default model.

897. MAR05579
   lysine [cytosol] + ornithine [extracellular] <-> lysine [extracellular] + ornithine [cytosol]
   Genes: SLC7A6 or SLC7A5
   Evidence: PMID 14770309, 14770310
   MetaNetX MNXR105607

898. MAR05071
   lysine [extracellular] -> lysine [cytosol]
   Genes: SLC7A2 or SLC38A4 or SLC7A1 or SLC7A3
   Evidence: PMID 17466261, 7718542, 10049700, 10072483, 10391915, 10574970, 11004451, 11311135, 11389679, 11557028, 11564694, 11742812, 11827462, 12117417, 12824232, 14574404, 14770310, 7690540, 9751058, 9759917, 12883891, 16288981, 1904693, 4424190, 6432599, 9868191, 15465786, 16082501
   MetaNetX MNXR101269 Closed in the default model.

899. MAR05842
   lysine [cytosol] + Na+ [extracellular] + serine [extracellular] -> lysine [extracellular] + Na+ [cytosol] + serine [cytosol]
   Genes: SLC7A6 or SLC3A1 or SLC7A7
   Evidence: PMID 14770309, 14770310
   MetaNetX MNXR104345 Closed in the default model.

900. MAR05910
   lysine [extracellular] + serine [cytosol] -> lysine [cytosol] + serine [extracellular]
   Genes: SLC7A9 and SLC7A6 and SLC3A1
   Evidence: PMID 14770309, 14770310
   MetaNetX MNXR105906 Closed in the default model.

901. MAR05847
   lysine [cytosol] + methionine [extracellular] + Na+ [extracellular] -> lysine [extracellular] + methionine [cytosol] + Na+ [cytosol]
   Genes: SLC7A6
   Evidence: PMID 14770309, 14770310
   MetaNetX MNXR105843

902. MAR05911
   lysine [extracellular] + methionine [cytosol] -> lysine [cytosol] + methionine [extracellular]
   Genes: SLC7A9 and SLC7A6 and SLC3A1
   Evidence: PMID 14770309, 14770310
   MetaNetX MNXR105907 Closed in the default model.

903. MAR05852
   lysine [cytosol] + Na+ [extracellular] + tryptophan [extracellular] -> lysine [extracellular] + Na+ [cytosol] + tryptophan [cytosol]
   Genes: SLC7A6
   Evidence: PMID 14770309, 14770310
   MetaNetX MNXR105848

904. MAR05912
   lysine [extracellular] + tryptophan [cytosol] -> lysine [cytosol] + tryptophan [extracellular]
   Genes: SLC7A9 and SLC7A6 and SLC3A1
   Evidence: PMID 14770309, 14770310
   MetaNetX MNXR105908 Closed in the default model.

905. MAR05857
   lysine [cytosol] + Na+ [extracellular] + phenylalanine [extracellular] -> lysine [extracellular] + Na+ [cytosol] + phenylalanine [cytosol]
   Genes: SLC7A6
   Evidence: PMID 14770309, 14770310
   MetaNetX MNXR105853

906. MAR05913
   lysine [extracellular] + phenylalanine [cytosol] -> lysine [cytosol] + phenylalanine [extracellular]
   Genes: SLC7A9 and SLC7A6 and SLC3A1
   Evidence: PMID 14770309, 14770310
   MetaNetX MNXR105909 Closed in the default model.

907. MAR05862
   lysine [cytosol] + Na+ [extracellular] + tyrosine [extracellular] -> lysine [extracellular] + Na+ [cytosol] + tyrosine [cytosol]
   Genes: SLC7A6
   Evidence: PMID 14770309, 14770310
   MetaNetX MNXR105858

908. MAR05914
   lysine [extracellular] + tyrosine [cytosol] -> lysine [cytosol] + tyrosine [extracellular]
   Genes: SLC7A9 and SLC7A6 and SLC3A1
   Evidence: PMID 14770309, 14770310
   MetaNetX MNXR105910 Closed in the default model.

909. MAR05872
   leucine [extracellular] + lysine [cytosol] + Na+ [extracellular] -> leucine [cytosol] + lysine [extracellular] + Na+ [cytosol]
   Genes: SLC7A6
   Evidence: PMID 14770309, 14770310
   MetaNetX MNXR105868

910. MAR05535
   leucine [cytosol] + phenylalanine [extracellular] -> leucine [extracellular] + phenylalanine [cytosol]
   Genes: SLC7A5 or ABCA1
   Evidence: PMID 14770309, 14770310
   MetaNetX MNXR101052 Closed in the default model.

911. MAR05562
   isoleucine [cytosol] + leucine [extracellular] <-> isoleucine [extracellular] + leucine [cytosol]
   Genes: SLC7A5
   Evidence: PMID 14770309, 14770310
   MetaNetX MNXR100817

912. MAR05511
   isoleucine [cytosol] + serine [extracellular] <-> isoleucine [extracellular] + serine [cytosol]
   Genes: SLC7A5
   Evidence: PMID 14770309, 14770310
   MetaNetX MNXR105550

913. MAR05522
   isoleucine [cytosol] + methionine [extracellular] <-> isoleucine [extracellular] + methionine [cytosol]
   Genes: SLC7A5
   Evidence: PMID 14770309, 14770310
   MetaNetX MNXR105560

914. MAR05549
   isoleucine [cytosol] + tyrosine [extracellular] <-> isoleucine [extracellular] + tyrosine [cytosol]
   Genes: SLC7A5
   Evidence: PMID 14770309, 14770310
   MetaNetX MNXR105580

915. MAR05567
   isoleucine [cytosol] + proline [extracellular] <-> isoleucine [extracellular] + proline [cytosol]
   Genes: SLC7A5
   Evidence: PMID 14770309, 14770310
   MetaNetX MNXR105596

916. MAR05574
   isoleucine [cytosol] + valine [extracellular] <-> isoleucine [extracellular] + valine [cytosol]
   Genes: SLC7A5
   Evidence: PMID 14770309, 14770310
   MetaNetX MNXR105603

917. MAR05576
   isoleucine [cytosol] + threonine [extracellular] <-> isoleucine [extracellular] + threonine [cytosol]
   Genes: SLC7A5
   Evidence: PMID 14770309, 14770310
   MetaNetX MNXR105605

918. MAR05815
   isoleucine [extracellular] + Na+ [extracellular] + serine [cytosol] -> isoleucine [cytosol] + Na+ [cytosol] + serine [extracellular]
   Genes: SLC7A6
   Evidence: PMID 14770309, 14770310
   MetaNetX MNXR105812

919. MAR05532
   isoleucine [cytosol] + tryptophan [extracellular] -> isoleucine [extracellular] + tryptophan [cytosol]
   Genes: SLC7A5 or ABCA1
   Evidence: PMID 14770309, 14770310
   MetaNetX MNXR105570 Closed in the default model.

920. MAR05816
   isoleucine [extracellular] + methionine [cytosol] + Na+ [extracellular] -> isoleucine [cytosol] + methionine [extracellular] + Na+ [cytosol]
   Genes: SLC7A6
   Evidence: PMID 14770309, 14770310
   MetaNetX MNXR105813

921. MAR05541
   isoleucine [cytosol] + phenylalanine [extracellular] -> isoleucine [extracellular] + phenylalanine [cytosol]
   Genes: SLC7A5 or ABCA1
   Evidence: PMID 14770309, 14770310
   MetaNetX MNXR100819 Closed in the default model.

922. MAR05817
   isoleucine [extracellular] + Na+ [extracellular] + tryptophan [cytosol] -> isoleucine [cytosol] + Na+ [cytosol] + tryptophan [extracellular]
   Genes: SLC7A6
   Evidence: PMID 14770309, 14770310
   MetaNetX MNXR105814

923. MAR05646
   isoleucine [cytosol] + Na+ [extracellular] + serine [extracellular] -> isoleucine [extracellular] + Na+ [cytosol] + serine [cytosol]
   Genes: SLC7A6 or SLC7A5
   Evidence: PMID 14770309, 14770310
   MetaNetX MNXR105658

924. MAR05818
   isoleucine [extracellular] + Na+ [extracellular] + phenylalanine [cytosol] -> isoleucine [cytosol] + Na+ [cytosol] + phenylalanine [extracellular]
   Genes: SLC7A6
   Evidence: PMID 14770309, 14770310
   MetaNetX MNXR105815